# Sulfur relay system - Streptococcus pyogenes MGAS8232 (serotype M18)
KEGG pathway spm04122
Organism: Streptococcus pyogenes MGAS8232 (serotype M18) (Prokaryotes > Bacteria > Bacilli > Streptococcus)
Projected from a reference pathway through KEGG orthologs, so not all of it need apply to this organism.
Class: Genetic Information Processing > Folding, sorting and degradation

[Interactions and regulation (reference wiring, genes placed by orthology)]
- nifS activates thiI.

[Genes]
- nifS (spyM18_0878): putative iron-sulfur cofactor synthesis protein [K04487; EC 2.8.1.7]
- nifS (spyM18_1083): putative iron-sulfur cofactor synthesis protein [K04487; EC 2.8.1.7]
- trmU (spyM18_2222): tRNA-methyltransferase [K00566; EC 2.8.1.13]
- thiI (spyM18_0879): putative thiamine biosynthesis protein [K03151; EC 2.8.1.4]
